One subsystem of AGORA2 Enterococcus faecalis TX2137, a genome-scale metabolic model of Enterococcus faecalis TX2137, version 2.01: 12 reactions and 2 genes.

reaction | equation | compartment | EC | gene rule | PMID
adenosylcobinamide amidohydrolase | adenosyl-cobyric acid + 1-Aminopropan-2-ol <-> Adenosyl cobinamide + Water | cytosol | 3.5.1.90 | WP_002358005.1 | -
Adenosyl cobinamide kinase (GTP) | Adenosyl cobinamide + GTP -> Adenosyl cobinamide phosphate + GDP + proton | cytosol | 2.7.1.156 | - | -
Adenosyl cobinamide phosphate guanyltransferase | Adenosyl cobinamide phosphate + GTP + proton -> Adenosine-GDP-cobinamide + Diphosphate | cytosol | 2.7.1.156 | - | -
Adenosylcobalamin 5-phosphate synthase | Adenosine-GDP-cobinamide + N1-(alpha-D-ribosyl)-5,6-dimethylbenzimidazole -> Adenosylcobalamin + GMP + proton | cytosol | 3.1.3.73 | - | -
Cobinamide adenyltransferase | ATP + Cobinamide + proton <-> Adenosyl cobinamide + triphosphate(5-) | cytosol | 2.5.1.17 | - | -
Oxygen Independent coproporphyrinogen-III oxidase | 2 S-Adenosyl-L-methionine + Coproporphyrinogen III -> 2 Carbon dioxide + 2 5-Deoxyadenosine + 2 L-methionine + Protoporphyrinogen IX | cytosol | 1.3.99.22 | - | -
protoporphyrinogen oxidase (anaerobic) | 3 Fumarate + Protoporphyrinogen IX -> Protoporphyrin + 3 Succinate | cytosol | 1.3.3.4 | - | -
cob(I)yrinic acid a,c-diamide adenosyltransferase | ATP + Cob(I)yrinate a,c diamide + proton -> Adenosyl cobyrinate diamide + triphosphate(5-) | cytosol | 2.5.1.17 | 749491.3.635_31.peg | -
alpha-ribazole 5-phosphate phosphatase | N1-(5-Phospho-alpha-D-ribosyl)-5,6-dimethylbenzimidazole + Water -> hydrogenphosphate + N1-(alpha-D-ribosyl)-5,6-dimethylbenzimidazole | cytosol | 3.1.3.- | - | -
uroporphyrinogen methyltransferase | 2 S-Adenosyl-L-methionine + Uroporphyrinogen III -> 2 S-Adenosyl-L-homocysteine + dihydrosirohydrochlorin + proton | cytosol | 2.1.1.107 | - | -
sirohydrochlorin dehydrogenase (NAD) | dihydrosirohydrochlorin + Nicotinamide adenine dinucleotide -> proton + Nicotinamide adenine dinucleotide - reduced + sirohydrochlorin | cytosol | 1.3.1.76, 2.1.1.107 | - | -
sirohydrochlorin ferrochelatase | Fe2+ + sirohydrochlorin -> 3 proton + Siroheme | cytosol | 2.1.1.107, 1.3.1.76, 4.99.1.4 | - | -

Genes: WP_002358005.1, 749491.3.635_31.peg

Subsystem: Vitamin B12 metabolism